A KEGG organism pathway
Organism: Listeria monocytogenes 6179 (serotype 1/2a) (Prokaryotes > Bacteria > Bacilli > Listeria)
The steps and any description are KEGG's general ones. This genome's genes are matched to them by orthology.

Reaction sequence 1
1. D-Glucose 1-phosphate => dTDP-glucose. dTTP + D-Glucose 1-phosphate <=> Diphosphate + dTDP-glucose (R02328, EC 2.7.7.24). Catalysed by glucose-1-phosphate thymidylyltransferase: rfbA (LM6179_01401).
2. dTDP-glucose => dTDP-4-oxo-6-deoxy-D-glucose. dTDP-glucose <=> dTDP-4-oxo-6-deoxy-D-glucose + H2O (R06513, EC 4.2.1.46). Catalysed by dTDP-glucose 4,6-dehydratase: rfbB (LM6179_01403).
3. dTDP-4-oxo-6-deoxy-D-glucose <=> dTDP-4-dehydro-beta-L-rhamnose (R06514, EC 5.1.3.13). Catalysed by dTDP-4-dehydrorhamnose 3,5-epimerase: rfbC (LM6179_01402).
4. dTDP-4-dehydro-beta-L-rhamnose => dTDP-L-rhamnose. dTDP-L-rhamnose + NADP+ <=> dTDP-4-dehydro-beta-L-rhamnose + NADPH + H+ (R02777, EC 1.1.1.133). Catalysed by dTDP-4-dehydrorhamnose reductase: rfbD (LM6179_01404).

This pathway is Polyketide sugar unit biosynthesis - Listeria monocytogenes 6179 (serotype 1/2a).
KEGG pathway lmoq00523
Class: Metabolism > Metabolism of terpenoids and polyketides

Modules complete in this genome
  dTDP-L-Rha biosynthesis, Glc-1P => dTDP-L-Rha (M00793)
